One subsystem of 199.901 (emmamglass/PATHGENN), a genome-scale metabolic model of Campylobacter concisus: 10 reactions and 9 genes.
The model file names no subsystems; reactions are grouped by the subsystem or pathway that their identifiers have in BiGG, VMH, KEGG or MetaCyc, so a group may be only a fragment of its pathway.
Gene identifiers with a prefix, such as vow:A9237_26250, appear to be sequence matches in KEGG and can belong to other species.

1. GTP 7,8-8,9-dihydrolase (diphosphate-forming), EC 3.5.4.25
   3 H2O + GTP → 2,5-Diamino-6-(5'-phosphoribosylamino)-4-pyrimidineone + PPi + Formate + 3 H+  (cytosol)
   Genes: vow:A9237_26250 or cco:CCC13826_1413 or cco:CCC13826_0883

2. 2,5-Diamino-6-hydroxy-4-(5-phosphoribosylamino)-pyrimidine 2-aminohydrolase, EC 3.5.4.26
   H2O + H+ + 2,5-Diamino-6-(5'-phosphoribosylamino)-4-pyrimidineone → 5-Amino-6--5-phosphoribosylaminouracil + NH3  (cytosol)
   Genes: cco:CCC13826_1500

3. 5-Amino-6-(5-Phosphoribitylamino)Uracil:Nadp+ 1'-Oxidoreductase, EC 1.1.1.193
   NADP + 5-Amino-6--5-phosphoribitylaminouracil ⇌ NADPH + H+ + 5-Amino-6--5-phosphoribosylaminouracil  (cytosol)
   Genes: cco:CCC13826_1500

4. 5-amino-6-(5-phosphoribitylamino)uracil phosphatase, EC 3.1.3.-, 3.1.3.104
   5-Amino-6--5-phosphoribitylaminouracil + H2O → Phosphate + 4--1-D-Ribitylamino-5-aminouracil  (cytosol)
   Genes: erm:EYR00_04730

5. 5-amino-6-(D-ribitylamino)uracil butanedionetransferase, EC 2.5.1.78
   4--1-D-Ribitylamino-5-aminouracil + 3-4-dihydroxy-2-butanone4-phosphate → 2 H2O + Phosphate + H+ + 6-7-Dimethyl-8--1-D-ribityllumazine  (cytosol)
   Genes: cco:CCC13826_0783

6. 6,7-Dimethyl-8-(1-D-ribityl)lumazine:6,7-dimethyl-8-(1-D-ribityl), EC 2.5.1.9
   2 6-7-Dimethyl-8--1-D-ribityllumazine + H+ → Riboflavin + 4--1-D-Ribitylamino-5-aminouracil  (cytosol)
   Genes: cco:CCC13826_0555

7. ATP:riboflavin 5'-phosphotransferase, EC 2.7.1.26
   ATP + Riboflavin ⇌ ADP + FMN  (cytosol)
   Genes: cco:CCC13826_2025 or sbr:SY1_23010

8. Fmn Hydrolase, EC 3.1.3.-, 3.1.3.102, 3.1.3.2
   H2O + FMN → Phosphate + H+ + Riboflavin  (cytosol)
   Genes: erm:EYR00_04730

9. ATP:FMN adenylyltransferase, EC 2.7.7.2
   ATP + FMN → PPi + FAD  (cytosol)
   Genes: cco:CCC13826_2025 or sbr:SY1_23010

10. 3,4-Dihydroxy-2-butanone 4-phosphate synthase, EC 4.1.99.12
   D-Ribulose5-phosphate → 3-4-dihydroxy-2-butanone4-phosphate + Formate + H+  (cytosol)
   Genes: cco:CCC13826_1413

Genes: vow:A9237_26250, cco:CCC13826_1413, cco:CCC13826_0883, cco:CCC13826_0555, erm:EYR00_04730, cco:CCC13826_2025, sbr:SY1_23010, cco:CCC13826_1500, cco:CCC13826_0783

Subsystem: Riboflavin metabolism